Path2Models BMID000000141607: Butirosin and neomycin biosynthesis
Organism: Helicobacter pylori (strain Shi470)
1 reaction and 1 gene.
The model assigns no subsystems; reactions are grouped by the KEGG pathway of their KEGG reaction, so a group may be only a fragment of its pathway. Arrows are two-way because the pipeline did not curate directions.

1. ATP:D-glucose 6-phosphotransferase (MNXR2720_i), EC 2.7.1.1, 2.7.1.2
   H(+) + beta-D-glucose 6-phosphate(2-) + ADP <-> ATP + D-glucopyranose  (intracellular)
   Genes: HPSH_05665